Fructose Metabolism (PW436623)

Organism: Tannerella forsythia
Category: Metabolic
Propagated by homology from PW000913

Summary
Fructose metabolism begins with the transport of Beta-D-fructofuranose through a fructose PTS permease, resulting in a Beta-D-fructofuranose 1-phosphate. This compound is phosphorylated by an ATP driven 1-phosphofructokinase resulting in a fructose 1,6-biphosphate. This compound can either react with a fructose bisphosphate aldolase class 1 resulting in D-glyceraldehyde 3-phosphate and a dihydroxyacetone phosphate or through a fructose biphosphate aldolase class 2 resulting in a D-glyceraldehyde 3-phosphate. This compound can then either react in a reversible triosephosphate isomerase resulting in a dihydroxyacetone phosphate or react with a phosphate through a NAD dependent Glyceraldehyde 3-phosphate dehydrogenase resulting in a glyceric acid 1,3-biphosphate. This compound is desphosphorylated by a phosphoglycerate kinase resulting in a 3-phosphoglyceric acid.This compound in turn can either react with a 2,3-bisphosphoglycerate-independent phosphoglycerate mutase or a 2,3-bisphosphoglycerate-independent phosphoglycerate mutase resulting in a 2-phospho-D-glyceric acid. This compound interacts with an enolase resulting in a phosphoenolpyruvic acid and water. Phosphoenolpyruvic acid can react either through a AMP driven phosphoenoylpyruvate synthase or a ADP driven pyruvate kinase protein complex resulting in a pyruvic acid. Pyruvic acid reacts with CoA through a NAD driven pyruvate dehydrogenase complex resulting in a carbon dioxide and a Acetyl-CoA which gets incorporated into the TCA cycle pathway.